Carotenoid biosynthesis in Agrobacterium sp. (strain H13-3)
Subsystem of Path2Models BMID000000141039, a genome-scale metabolic model of Agrobacterium sp. (strain H13-3). It holds 3 reactions and 2 genes.
The model assigns no subsystems; reactions are grouped by the KEGG pathway of their KEGG reaction, so a group may be only a fragment of its pathway. Arrows are two-way because the pipeline did not curate directions.

1. Geranylgeranyl-diphosphate:geranylgeranyl-diphosphate geranylgeranyltransferase, EC 2.5.1.32, 2.5.1.99
   2 Geranylgeranyl diphosphate <-> diphosphate(3-) + (1R,2R,3R)-prephytoene diphosphate  (intracellular)
   Genes: AGROH133_06335 or MetaCyc_GH59_1529_MONOMER
   KEGG R02065

2. prephytoene diphosphate:geranylgeranyl-diphosphate geranylgeranyltransferase, EC 2.5.1.32
   diphosphate(3-) + 15-cis-phytoene <-> (1R,2R,3R)-prephytoene diphosphate  (intracellular)
   Genes: AGROH133_06335 or MetaCyc_GH59_1529_MONOMER
   KEGG R04218

3. prephytoene diphosphate:geranylgeranyl-diphosphate geranylgeranyltransferase, EC 2.5.1.32, 2.5.1.99
   diphosphate(3-) + all-trans-phytoene <-> (1R,2R,3R)-prephytoene diphosphate  (intracellular)
   Genes: AGROH133_06335
   KEGG R07270